ecModel of iML1515 (NBISweden/workshop_omics_integration): Reactions with no subsystem (part 4 of 15)
Organism: Escherichia coli str. K-12 substr. MG1655
3791 reactions and 1259 genes.

616. Phosphatidylglycerol phosphate phosphatase (n-C18:1) (arm)
   H2O + Phosphatidylglycerophosphate (dioctadec-11-enoyl, n-C18:1) => pmet_PGPP181  (cytosol)
   Genes: pgpB or pgpA

617. Phosphatidylglycerol phosphate phosphatase (n-C18:1) (No1)
   9.5785e-07 prot_P0A924 + pmet_PGPP181 => Phosphate + Phosphatidylglycerol (dioctadec-11-enoyl, n-C18:1)  (cytosol)
   Genes: pgpB

618. Lysophospholipase L2 (acyltransferase, 2-acyl-glycerophosphoglycerol, n-C18:1) (No1)
   2-Acyl-sn-glycero-3-phosphoglycerol (n-C18:1) + Phosphatidylglycerol (dioctadec-11-enoyl, n-C18:1) + 1.7955e-05 prot_P07000 => Glycerophosphoglycerol + Acyl phosphatidylglycerol (n-C18:1)  (cytosol)
   Genes: pldB

619. Lysophospholipase L2 (acyltransferase, 2-acyl-glycerophosphoethanolamine, n-C18:1) (No1)
   2-Acyl-sn-glycero-3-phosphoethanolamine (n-C18:1) + Phosphatidylglycerol (dioctadec-11-enoyl, n-C18:1) + 1.7955e-05 prot_P07000 => Acyl phosphatidylglycerol (n-C18:1) + Sn-Glycero-3-phosphoethanolamine  (cytosol)
   Genes: pldB

620. Cyclopropane fatty acid synthase (Phosphatidylglycerol, n-C18:0) (No1)
   2 S-Adenosyl-L-methionine + Phosphatidylglycerol (dioctadec-11-enoyl, n-C18:1) + 0.00025253 prot_P0A9H7 => 2 H+ + 2 S-Adenosyl-L-homocysteine + Cyclopropane phosphatidylglycerol (dioctadec-11,12-cyclo-anoyl, n-C18:0 cyclo)  (cytosol)
   Genes: cfa

621. Phosphatidylglycerol phosphate phosphatase (n-C18:1) (No2)
   1.1574e-05 prot_P18200 + pmet_PGPP181 => Phosphate + Phosphatidylglycerol (dioctadec-11-enoyl, n-C18:1)  (cytosol)
   Genes: pgpA

622. Glycerol-3-phosphate acyltransferase (C12:0) (No1)
   Glycerol 3-phosphate + Dodecanoyl-ACP (n-C12:0ACP) + 2.7852e-05 prot_P0A6A8 + 2.7852e-05 prot_P0A7A7 => 1-dodecanoyl-sn-glycerol 3-phosphate + Acyl carrier protein  (cytosol)
   Genes: acpP and plsB

623. Phosphatidylglycerol synthase (n-C12:0) (No1)
   Glycerol 3-phosphate + CDP-1,2-didodecanoylglycerol + 3.7879e-06 prot_P0ABF8 => H+ + Phosphatidylglycerophosphate (didodecanoyl, n-C12:0) + CMP C9H12N3O8P  (cytosol)
   Genes: pgsA

624. Phosphatidylglycerol phosphate phosphatase (n-C14:0) (arm)
   H2O + Phosphatidylglycerophosphate (didodecanoyl, n-C12:0) => pmet_PGPP120  (cytosol)
   Genes: pgpA or pgpB

625. Phosphatidylglycerol phosphate phosphatase (n-C14:0) (No1)
   1.1574e-05 prot_P18200 + pmet_PGPP120 => Phosphate + Phosphatidylglycerol (didodecanoyl, n-C12:0)  (cytosol)
   Genes: pgpA

626. Lysophospholipase L2 (acyltransferase, 2-acyl-glycerophosphoglycerol, n-C12:0) (No1)
   2-Acyl-sn-glycero-3-phosphoglycerol (n-C12:0) + Phosphatidylglycerol (didodecanoyl, n-C12:0) + 1.7955e-05 prot_P07000 => Glycerophosphoglycerol + Acyl phosphatidylglycerol (n-C12:0)  (cytosol)
   Genes: pldB

627. Lysophospholipase L2 (acyltransferase, 2-acyl-glycerophosphoethanolamine, n-C12:0) (No1)
   2-Acyl-sn-glycero-3-phosphoethanolamine (n-C12:0) + Phosphatidylglycerol (didodecanoyl, n-C12:0) + 1.7955e-05 prot_P07000 => Acyl phosphatidylglycerol (n-C12:0) + Sn-Glycero-3-phosphoethanolamine  (cytosol)
   Genes: pldB

628. Phosphatidylglycerol phosphate phosphatase (n-C14:0) (No2)
   9.5785e-07 prot_P0A924 + pmet_PGPP120 => Phosphate + Phosphatidylglycerol (didodecanoyl, n-C12:0)  (cytosol)
   Genes: pgpB

629. Acyl-phosphate:glycerol-3-phosphate acyltransferase (C16:0) (No1)
   Glycerol 3-phosphate + Hexadecanoyl-phosphate (n-C16:0) + 2.7852e-05 prot_P60782 => H+ + 1-hexadecanoyl-sn-glycerol 3-phosphate + Phosphate  (cytosol)
   Genes: plsY

630. Acyl-phosphate:glycerol-3-phosphate acyltransferase (C16:1) (No1)
   Glycerol 3-phosphate + Hexadecanoyl-phosphate (n-C16:1) + 2.7852e-05 prot_P60782 => H+ + Phosphate + 1-hexadec-9-enoyl-sn-glycerol 3-phosphate  (cytosol)
   Genes: plsY

631. Acyl-phosphate:glycerol-3-phosphate acyltransferase (C18:0) (No1)
   Glycerol 3-phosphate + Octadecanoyl-phosphate (n-C18:0) + 2.7852e-05 prot_P60782 => H+ + Phosphate + 1-octadecanoyl-sn-glycerol 3-phosphate  (cytosol)
   Genes: plsY

632. Acyl-phosphate:glycerol-3-phosphate acyltransferase (C12:0) (No1)
   Glycerol 3-phosphate + Dodecanoly-phosphate (n-C12:0) + 2.7852e-05 prot_P60782 => H+ + Phosphate + 1-dodecanoyl-sn-glycerol 3-phosphate  (cytosol)
   Genes: plsY

633. Acyl-phosphate:glycerol-3-phosphate acyltransferase (C14:0) (No1)
   Glycerol 3-phosphate + Tetradecanoyl-phosphate (n-C14:0) + 2.7852e-05 prot_P60782 => H+ + Phosphate + 1-tetradecanoyl-sn-glycerol 3-phosphate  (cytosol)
   Genes: plsY

634. Acyl-phosphate:glycerol-3-phosphate acyltransferase (C14:1) (No1)
   Glycerol 3-phosphate + Tetradecanoyl-phosphate (n-C14:1) + 2.7852e-05 prot_P60782 => H+ + Phosphate + 1-tetradec-7-enoyl-sn-glycerol 3-phosphate  (cytosol)
   Genes: plsY

635. Acyl-phosphate:glycerol-3-phosphate acyltransferase (C18:1) (No1)
   Glycerol 3-phosphate + Octadecanoyl-phosphate (n-C18:1) + 2.7852e-05 prot_P60782 => H+ + 1-octadec-11-enoyl-sn-glycerol 3-phosphate + Phosphate  (cytosol)
   Genes: plsY

636. Phosphatidylglycerol phosphate phosphatase (n-C18:0) (No2)
   9.5785e-07 prot_P0A924 + pmet_PGPP180 => Phosphate + Phosphatidylglycerol (dioctadecanoyl, n-C18:0)  (cytosol)
   Genes: pgpB

637. L-fuculose 1-phosphate aldolase (reversible) (arm)
   Dihydroxyacetone phosphate + L-Lactaldehyde => pmet_FCLPA_REV  (cytosol)
   Genes: ygbL or fucA

638. L-fuculose 1-phosphate aldolase (reversible) (No1)
   5.144e-07 prot_Q46890 + pmet_FCLPA_REV => L-Fuculose 1-phosphate  (cytosol)
   Genes: ygbL

639. L-fuculose 1-phosphate aldolase (arm)
   L-Fuculose 1-phosphate => pmet_FCLPA  (cytosol)
   Genes: ygbL or fucA

640. L-fuculose 1-phosphate aldolase (No1)
   pmet_FCLPA + 5.144e-07 prot_Q46890 => Dihydroxyacetone phosphate + L-Lactaldehyde  (cytosol)
   Genes: ygbL

641. Sedoheptulose 1,7-bisphosphate D-glyceraldehyde-3-phosphate-lyase (reversible) (No1)
   Dihydroxyacetone phosphate + D-Erythrose 4-phosphate + 0.13889 prot_P0AB71 => Sedoheptulose 1,7-bisphosphate  (cytosol)
   Genes: fbaA

642. Sedoheptulose 1,7-bisphosphate D-glyceraldehyde-3-phosphate-lyase (No1)
   Sedoheptulose 1,7-bisphosphate + 0.092593 prot_P0AB71 => Dihydroxyacetone phosphate + D-Erythrose 4-phosphate  (cytosol)
   Genes: fbaA

643. Transketolase (arm)
   D-Xylulose 5-phosphate + D-Erythrose 4-phosphate => pmet_TKT2  (cytosol)
   Genes: tktA or tktB

644. Transketolase (No1)
   2.2806e-06 prot_P27302 + pmet_TKT2 => Glyceraldehyde 3-phosphate + D-Fructose 6-phosphate  (cytosol)
   Genes: tktA

645. Mannose-6-phosphate isomerase (reversible) (No1)
   D-Fructose 6-phosphate + 1.9701e-06 prot_P00946 => D-Mannose 6-phosphate  (cytosol)
   Genes: manA

646. Mannose-6-phosphate isomerase (No1)
   D-Mannose 6-phosphate + 1.1795e-08 prot_P00946 => D-Fructose 6-phosphate  (cytosol)
   Genes: manA

647. Glucose-6-phosphate isomerase (reversible) (No1)
   D-Fructose 6-phosphate + 8.5734e-06 prot_P0A6T1 => D-Glucose 6-phosphate  (cytosol)
   Genes: pgi

648. Glucose-6-phosphate isomerase (No1)
   D-Glucose 6-phosphate + 1.0046e-07 prot_P0A6T1 => D-Fructose 6-phosphate  (cytosol)
   Genes: pgi

649. Transaldolase (reversible) (arm)
   D-Erythrose 4-phosphate + D-Fructose 6-phosphate => pmet_TALA_REV  (cytosol)
   Genes: talB or talA

650. Transaldolase (reversible) (No1)
   1.213e-05 prot_P0A870 + pmet_TALA_REV => Glyceraldehyde 3-phosphate + Sedoheptulose 7-phosphate  (cytosol)
   Genes: talB

651. Transketolase (reversible) (arm)
   Glyceraldehyde 3-phosphate + Sedoheptulose 7-phosphate => pmet_TKT1_REV  (cytosol)
   Genes: tktA or tktB

652. Transketolase (reversible) (No1)
   2.2806e-06 prot_P27302 + pmet_TKT1_REV => Alpha-D-Ribose 5-phosphate + D-Xylulose 5-phosphate  (cytosol)
   Genes: tktA

653. Phosphoribosylpyrophosphate synthetase (No1)
   Alpha-D-Ribose 5-phosphate + ATP + 0.00042088 prot_P0A717 => H+ + 5-Phospho-alpha-D-ribose 1-diphosphate + AMP C10H12N5O7P  (cytosol)
   Genes: prs

654. Uracil phosphoribosyltransferase (No1)
   Uracil + 5-Phospho-alpha-D-ribose 1-diphosphate + 5.4466e-05 prot_P0A8F0 => UMP C9H11N2O9P + Diphosphate  (cytosol)
   Genes: upp

655. Undecaprenyl-phosphate glucose phosphotransferase (reversible) (No1)
   UMP C9H11N2O9P + Undecaprenol-diphosphate-glucose + 0.00020886 prot_P71241 => UDPglucose + Undecaprenyl phosphate  (cytosol)
   Genes: wcaJ

656. UDP-N-acetylglucosamine:undecaprenylphosphate N-acetylglucosamine -1-phosphate transferase (No1)
   UDP-N-acetyl-D-glucosamine + Undecaprenyl phosphate + 0.00023148 prot_P0AC78 => UMP C9H11N2O9P + Undecaprenyl diphospho N-acetyl-glucosamine  (cytosol)
   Genes: wecA

657. UDP-N-acetyl-D-mannosaminuronic acid transferase (No1)
   UDP-N-acetyl-D-mannosaminouronate + Undecaprenyl diphospho N-acetyl-glucosamine + 4.3539e-06 prot_P27836 => H+ + Undecaprenyl-diphospho-N-acetylglucosamine-N-acetylmannosaminuronate + UDP C9H11N2O12P2  (cytosol)
   Genes: rffM

658. Pyruvate kinase(2) (No1)
   Phosphoenolpyruvate + H+ + UDP C9H11N2O12P2 + 8.6697e-08 prot_P21599 => UTP + Pyruvate  (cytosol)
   Genes: pykA

659. Tryptophanase (L-tryptophan) (reversible) (No1)
   Ammonium + Indole + Pyruvate + 6.3131e-06 prot_P0A853 => L-Tryptophan + H2O  (cytosol)
   Genes: tnaA

660. Tryptophanase (L-tryptophan) (No1)
   L-Tryptophan + H2O + 4.085e-05 prot_P0A853 => Ammonium + Indole + Pyruvate  (cytosol)
   Genes: tnaA

661. Tryptophan synthase (indole) (No1)
   L-Serine + Indole + 1.9841e-05 prot_P0A877 + 1.9841e-05 prot_P0A879 => L-Tryptophan + H2O  (cytosol)
   Genes: trpA and trpB

662. 2-dehydro-3-deoxy-6-phosphogalactonate aldolase (reversible) (No1)
   Glyceraldehyde 3-phosphate + Pyruvate + 0.00029551 prot_Q6BF16 => 2-Dehydro-3-deoxy-D-galactonate 6-phosphate  (cytosol)
   Genes: dgoA

663. 2-dehydro-3-deoxy-6-phosphogalactonate aldolase (No1)
   2-Dehydro-3-deoxy-D-galactonate 6-phosphate + 0.00029551 prot_Q6BF16 => Glyceraldehyde 3-phosphate + Pyruvate  (cytosol)
   Genes: dgoA

664. Transketolase (reversible) (arm)
   Glyceraldehyde 3-phosphate + D-Fructose 6-phosphate => pmet_TKT2_REV  (cytosol)
   Genes: tktA or tktB

665. Transketolase (reversible) (No1)
   2.2806e-06 prot_P27302 + pmet_TKT2_REV => D-Xylulose 5-phosphate + D-Erythrose 4-phosphate  (cytosol)
   Genes: tktA

666. Erythrose 4-phosphate dehydrogenase (arm)
   NAD+ + D-Erythrose 4-phosphate + H2O => pmet_E4PD  (cytosol)
   Genes: epd or gapA

667. Erythrose 4-phosphate dehydrogenase (No1)
   pmet_E4PD + 1.3889e-06 prot_P0A9B6 => 2 H+ + NADH + 4-Phospho-D-erythronate  (cytosol)
   Genes: epd

668. Erythronate 4-phosphate (4per) dehydrogenase (No1)
   NAD+ + 4-Phospho-D-erythronate + 0.00019841 prot_P05459 => H+ + 2-Oxo-3-hydroxy-4-phosphobutanoate + NADH  (cytosol)
   Genes: pdxB

669. Erythronate 4-phosphate (4per) dehydrogenase (reversible) (No1)
   H+ + 2-Oxo-3-hydroxy-4-phosphobutanoate + NADH + 0.00019841 prot_P05459 => NAD+ + 4-Phospho-D-erythronate  (cytosol)
   Genes: pdxB

670. Erythrose 4-phosphate dehydrogenase (reversible) (arm)
   2 H+ + NADH + 4-Phospho-D-erythronate => pmet_E4PD_REV  (cytosol)
   Genes: epd or gapA

671. Erythrose 4-phosphate dehydrogenase (reversible) (No1)
   1.3889e-06 prot_P0A9B6 + pmet_E4PD_REV => NAD+ + D-Erythrose 4-phosphate + H2O  (cytosol)
   Genes: epd

672. Erythrose-4-phosphate phosphatase (arm)
   D-Erythrose 4-phosphate + H2O => pmet_E4PP  (cytosol)
   Genes: yigL or hxpA or ybiV or yqaB or hxpB

673. Erythrose-4-phosphate phosphatase (No1)
   1.445e-05 prot_P27848 + pmet_E4PP => Phosphate + D-erythrose  (cytosol)
   Genes: yigL

674. Erythrose-4-phosphate phosphatase (No2)
   1.445e-05 prot_P77625 + pmet_E4PP => Phosphate + D-erythrose  (cytosol)
   Genes: hxpA

675. Erythrose-4-phosphate phosphatase (No3)
   1.445e-05 prot_P75792 + pmet_E4PP => Phosphate + D-erythrose  (cytosol)
   Genes: ybiV

676. Erythrose-4-phosphate phosphatase (No4)
   4.0078e-08 prot_P77475 + pmet_E4PP => Phosphate + D-erythrose  (cytosol)
   Genes: yqaB

677. Erythrose-4-phosphate phosphatase (No5)
   1.445e-05 prot_P77247 + pmet_E4PP => Phosphate + D-erythrose  (cytosol)
   Genes: hxpB

678. Erythrose 4-phosphate dehydrogenase (reversible) (No2)
   3.7742e-06 prot_P0A9B2 + pmet_E4PD_REV => NAD+ + D-Erythrose 4-phosphate + H2O  (cytosol)
   Genes: gapA

679. Erythrose 4-phosphate dehydrogenase (No2)
   3.9683e-06 prot_P0A9B2 + pmet_E4PD => 2 H+ + NADH + 4-Phospho-D-erythronate  (cytosol)
   Genes: gapA

680. Ribulose 5-phosphate 3-epimerase (reversible) (No1)
   D-Xylulose 5-phosphate + 2.1368e-07 prot_P0AG07 => D-Ribulose 5-phosphate  (cytosol)
   Genes: rpe

681. 3,4-Dihydroxy-2-butanone-4-phosphate synthase (No1)
   D-Ribulose 5-phosphate + 0.002333 prot_P0A7J0 => H+ + 3,4-dihydroxy-2-butanone 4-phosphate + Formate  (cytosol)
   Genes: ribB

682. Riboflavin synthase (No1)
   4-(1-D-Ribitylamino)-5-aminouracil + 3,4-dihydroxy-2-butanone 4-phosphate + 1.4457e-06 prot_P61714 => 6,7-Dimethyl-8-(1-D-ribityl)lumazine + Phosphate + 2 H2O  (cytosol)
   Genes: ribE

683. Riboflavin synthase (No1)
   2 6,7-Dimethyl-8-(1-D-ribityl)lumazine + 0.0020807 prot_P0AFU8 => 4-(1-D-Ribitylamino)-5-aminouracil + Riboflavin  (cytosol)
   Genes: ribC

684. Riboflavin kinase (No1)
   ATP + Riboflavin + 4.085e-05 prot_P0AG40 => H+ + ADP + FMN C17H19N4O9P  (cytosol)
   Genes: ribF

685. Acid phosphatase (FMN) (arm)
   H2O + FMN C17H19N4O9P => pmet_ACP1_FMN  (cytosol)
   Genes: cof or yigB or ybjI

686. Acid phosphatase (FMN) (No1)
   pmet_ACP1_FMN + 1.8618e-07 prot_P46891 => Phosphate + Riboflavin  (cytosol)
   Genes: cof

687. Flavin reductase (arm)
   H+ + Riboflavin + NADPH => pmet_FLVR  (cytosol)
   Genes: fre or (cysJ and cysI)

688. Flavin reductase (No1)
   0.0016534 prot_P0AEN1 + pmet_FLVR => NADP + Reduced riboflavin  (cytosol)
   Genes: fre

689. Flavin reductase (No2)
   5.9354e-07 prot_P17846 + 5.9354e-07 prot_P38038 + pmet_FLVR => NADP + Reduced riboflavin  (cytosol)
   Genes: cysJ and cysI

690. Flavin reductase (NAD) (No1)
   H+ + Riboflavin + NADH + 0.0016534 prot_P0AEN1 => NAD+ + Reduced riboflavin  (cytosol)
   Genes: fre

691. Acid phosphatase (FMN) (No2)
   pmet_ACP1_FMN + 0.00015432 prot_P0ADP0 => Phosphate + Riboflavin  (cytosol)
   Genes: yigB

692. Acid phosphatase (FMN) (No3)
   pmet_ACP1_FMN + 0.00015432 prot_P75809 => Phosphate + Riboflavin  (cytosol)
   Genes: ybjI

693. FMN adenylyltransferase (No1)
   H+ + ATP + FMN C17H19N4O9P + 4.085e-05 prot_P0AG40 => Diphosphate + FAD  (cytosol)
   Genes: ribF

694. FMN reductase (arm)
   H+ + FMN C17H19N4O9P + NADPH => pmet_FMNRx2  (cytosol)
   Genes: ssuE or fre or (cysJ and cysI)

695. FMN reductase (No1)
   pmet_FMNRx2 + 8.1699e-06 prot_P80644 => NADP + Reduced FMN  (cytosol)
   Genes: ssuE

696. FMNH2-dependent monooxygenase (No1)
   O2 + Isethionic acid + Reduced FMN + 0.000323 prot_P80645 => H+ + Sulfite + H2O + FMN C17H19N4O9P + Glycolaldehyde  (cytosol)
   Genes: ssuD

697. FMN reductase (arm)
   H+ + FMN C17H19N4O9P + NADH => pmet_FMNRx  (cytosol)
   Genes: ssuE or fre

698. FMN reductase (No1)
   8.1699e-06 prot_P80644 + pmet_FMNRx => NAD+ + Reduced FMN  (cytosol)
   Genes: ssuE

699. FMNH2-dependent monooxygenase (ethanesulfonate) (No1)
   O2 + Reduced FMN + Ethanesulfonate + 0.000323 prot_P80645 => H+ + Sulfite + H2O + FMN C17H19N4O9P + Acetaldehyde  (cytosol)
   Genes: ssuD

700. FMNH2-dependent monooxygenase (butanesulfonate) (No1)
   O2 + Butanesulfonate + Reduced FMN + 0.000323 prot_P80645 => H+ + Butanal C4H8O + Sulfite + H2O + FMN C17H19N4O9P  (cytosol)
   Genes: ssuD

701. FMNH2-dependent monooxygenase (sulfoacetate) (No1)
   Sulfoacetate + O2 + Reduced FMN + 0.000323 prot_P80645 => H+ + Glyoxylate + Sulfite + H2O + FMN C17H19N4O9P  (cytosol)
   Genes: ssuD

702. Glycolate dehydrogenase (NAD) (arm)
   H+ + Glyoxylate + NADH => pmet_GLYCLTDx  (cytosol)
   Genes: ghrB or ghrA

703. Glycolate dehydrogenase (NAD) (No1)
   3.655e-10 prot_P37666 + pmet_GLYCLTDx => Glycolate C2H3O3 + NAD+  (cytosol)
   Genes: ghrB

704. Glycolate oxidase (No1)
   Glycolate C2H3O3 + Ubiquinone-8 + 5.9102e-05 prot_P0AEP9 + 5.9102e-05 prot_P52073 + 5.9102e-05 prot_P52074 => Glyoxylate + Ubiquinol-8  (cytosol)
   Genes: glcE and glcD and glcF

705. Glycolate dehydrogenase (NADP) (arm)
   H+ + Glyoxylate + NADPH => pmet_GLYCLTDy  (cytosol)
   Genes: ghrA or ghrB

706. Glycolate dehydrogenase (NADP) (No1)
   3.655e-10 prot_P75913 + pmet_GLYCLTDy => Glycolate C2H3O3 + NADP  (cytosol)
   Genes: ghrA

707. Glycolate dehydrogenase (NADP) (No2)
   3.655e-10 prot_P37666 + pmet_GLYCLTDy => Glycolate C2H3O3 + NADP  (cytosol)
   Genes: ghrB

708. Glycolate dehydrogenase (NAD) (No2)
   pmet_GLYCLTDx + 3.655e-10 prot_P75913 => Glycolate C2H3O3 + NAD+  (cytosol)
   Genes: ghrA

709. FMNH2-dependent monooxygenase (methanesulfonate) (No1)
   O2 + Reduced FMN + Methanesulfonate + 0.000323 prot_P80645 => H+ + Formaldehyde + Sulfite + H2O + FMN C17H19N4O9P  (cytosol)
   Genes: ssuD

710. FMN reductase (No2)
   0.0016534 prot_P0AEN1 + pmet_FMNRx => NAD+ + Reduced FMN  (cytosol)
   Genes: fre

711. Glycolaldehyde dehydrogenase (No1)
   NAD+ + H2O + Glycolaldehyde + 3.6478e-07 prot_P25553 => 2 H+ + Glycolate C2H3O3 + NADH  (cytosol)
   Genes: aldA

712. Dihydroneopterin aldolase reversible (reversible) (No1)
   6-hydroxymethyl dihydropterin + Glycolaldehyde + 0.0031211 prot_P0AC16 => Dihydroneopterin  (cytosol)
   Genes: folB

713. Dihydroneopterin epimerase (No1)
   Dihydroneopterin + 0.0031211 prot_P0AC16 => Dihydromonapterin  (cytosol)
   Genes: folB

714. Dihydromonapterin reductase (No1)
   H+ + Dihydromonapterin + NADPH + 1.4468e-05 prot_P0AFS3 => Tetrahydromonapterin + NADP  (cytosol)
   Genes: folM

715. Dihydroneopterin epimerase (reversible) (No1)
   Dihydromonapterin + 0.0031211 prot_P0AC16 => Dihydroneopterin  (cytosol)
   Genes: folB

716. Dihydroneopterin aldolase reversible (No1)
   Dihydroneopterin + 0.0031211 prot_P0AC16 => 6-hydroxymethyl dihydropterin + Glycolaldehyde  (cytosol)
   Genes: folB

717. 6-hydroxymethyl-dihydropterin pyrophosphokinase (No1)
   ATP + 6-hydroxymethyl dihydropterin + 5.291e-05 prot_P26281 => H+ + 6-hydroxymethyl-dihydropterin pyrophosphate + AMP C10H12N5O7P  (cytosol)
   Genes: folK

718. Dihydropteroate synthase (No1)
   6-hydroxymethyl-dihydropterin pyrophosphate + 4-Aminobenzoate + 0.0025484 prot_P0AC13 => Diphosphate + Dihydropteroate  (cytosol)
   Genes: folP

719. 2-dehydro-3-deoxy-D-arabinonate Aldolase (reversible) (arm)
   Pyruvate + Glycolaldehyde => pmet_2DDARAA_REV  (cytosol)
   Genes: yjhH or yagE

720. 2-dehydro-3-deoxy-D-arabinonate Aldolase (reversible) (No1)
   1.2655e-06 prot_P39359 + pmet_2DDARAA_REV => 2-dehydro-3-deoxy-D-arabinonate  (cytosol)
   Genes: yjhH

721. 2-dehydro-3-deoxy-D-arabinonate Aldolase (arm)
   2-dehydro-3-deoxy-D-arabinonate => pmet_2DDARAA  (cytosol)
   Genes: yjhH or yagE

722. 2-dehydro-3-deoxy-D-arabinonate Aldolase (No1)
   pmet_2DDARAA + 5.3316e-07 prot_P39359 => Pyruvate + Glycolaldehyde  (cytosol)
   Genes: yjhH

723. 4-hydroxy-L-threonine aldolase (reversible) (No1)
   Glycine + Glycolaldehyde + 7.8247e-05 prot_P75823 => 4-Hydroxy-L-threonine  (cytosol)
   Genes: ltaE

724. 4-Hydroxy-L-threonine kinase (No1)
   ATP + 4-Hydroxy-L-threonine + 6.8083e-06 prot_P00547 => H+ + ADP + O-Phospho-4-hydroxy-L-threonine  (cytosol)
   Genes: thrB

725. Pyridoxine 5'-phosphate synthase (No1)
   NAD+ + O-Phospho-4-hydroxy-L-threonine + 1-deoxy-D-xylulose 5-phosphate + 0.00019841 prot_P0A794 + 0.00019841 prot_P19624 => H+ + Phosphate + Pyridoxine 5'-phosphate + 2 H2O + NADH + CO2 CO2  (cytosol)
   Genes: pdxJ and pdxA

726. Pyridoxine 5-phosphate phosphatase (No1)
   Pyridoxine 5'-phosphate + H2O + 0.00022222 prot_P21829 => Pyridoxine + Phosphate  (cytosol)
   Genes: ybhA

727. Pyridoxine kinase (No1)
   Pyridoxine + ATP + 0.00092593 prot_P40191 => H+ + ADP + Pyridoxine 5'-phosphate  (cytosol)
   Genes: pdxK

728. Pyridoxine 5'-phosphate oxidase (No1)
   O2 + Pyridoxine 5'-phosphate + 0.0003655 prot_P0AFI7 => Pyridoxal 5'-phosphate + Hydrogen peroxide  (cytosol)
   Genes: pdxH

729. D-alanine transaminase (arm)
   Pyridoxal 5'-phosphate + D-Alanine => pmet_ALATA_D2  (cytosol)
   Genes: glyA or ltaE

730. D-alanine transaminase (No1)
   pmet_ALATA_D2 + 4.3403e-07 prot_P0A825 => Pyridoxamine 5'-phosphate + Pyruvate  (cytosol)
   Genes: glyA

731. Pyridoxamine 5'-phosphate oxidase (No1)
   O2 + Pyridoxamine 5'-phosphate + H2O + 9.9206e-06 prot_P0AFI7 => Pyridoxal 5'-phosphate + Ammonium + Hydrogen peroxide  (cytosol)
   Genes: pdxH

732. Alanine transaminase (arm)
   Pyridoxal 5'-phosphate + L-Alanine => pmet_ALATA_L2  (cytosol)
   Genes: ltaE or glyA

733. Alanine transaminase (No1)
   7.8247e-05 prot_P75823 + pmet_ALATA_L2 => Pyridoxamine 5'-phosphate + Pyruvate  (cytosol)
   Genes: ltaE

734. Methylisocitrate lyase (reversible) (No1)
   Succinate + Pyruvate + 1.462e-05 prot_P77541 => Methylisocitrate  (cytosol)
   Genes: prpB

735. 2-methylisocitrate dehydratase (reversible) (No1)
   Methylisocitrate + 8.9969e-05 prot_P36683 => Cis-2-Methylaconitate + H2O  (cytosol)
   Genes: acnB

736. D-lactate dehydrogenase (reversible) (No1)
   H+ + Pyruvate + NADH + 3.8052e-07 prot_P52643 => NAD+ + D-Lactate  (cytosol)
   Genes: ldhA

737. Valine-pyruvate aminotransferase (reversible) (No1)
   L-Valine + Pyruvate + 1.462e-05 prot_P09053 => 3-Methyl-2-oxobutanoate + L-Alanine  (cytosol)
   Genes: avtA

738. Alanine racemase (arm)
   L-Alanine => pmet_ALAR  (cytosol)
   Genes: dadX or alr

739. Alanine racemase (No1)
   pmet_ALAR + 3.9168e-06 prot_P29012 => D-Alanine  (cytosol)
   Genes: dadX

740. D-Amino acid dehydrogenase (No1)
   H2O + D-Alanine + FAD + 5.0505e-07 prot_P0A6J5 => FADH2 + Ammonium + Pyruvate  (cytosol)
   Genes: dadA

741. 2-keto-3-deoxy-L-rhamnonate aldolase (reversible) (No1)
   L-Lactaldehyde + Pyruvate + 6.2143e-07 prot_P76469 => 2-dehydro-3-deoxy-L-rhamnonate  (cytosol)
   Genes: yfaU

742. 2-keto-3-deoxy-L-rhamnonate aldolase (No1)
   2-dehydro-3-deoxy-L-rhamnonate + 0.00069444 prot_P76469 => L-Lactaldehyde + Pyruvate  (cytosol)
   Genes: yfaU

743. Lacaldehyde reductase (S-propane-1,2-diol forming) (No1)
   H+ + L-Lactaldehyde + NADH + 3.8052e-07 prot_P0A9S1 => NAD+ + (S)-Propane-1,2-diol  (cytosol)
   Genes: fucO

744. Lacaldehyde reductase (S-propane-1,2-diol forming) (reversible) (No1)
   NAD+ + (S)-Propane-1,2-diol + 9.6451e-07 prot_P0A9S1 => H+ + L-Lactaldehyde + NADH  (cytosol)
   Genes: fucO

745. Lactaldehyde dehydrogenase (No1)
   NAD+ + L-Lactaldehyde + H2O + 3.6478e-07 prot_P25553 => 2 H+ + L-Lactate + NADH  (cytosol)
   Genes: aldA

746. L-Lactate dehydrogenase (menaquinone) (arm)
   Menaquinone 8 + L-Lactate => pmet_L_LACD3  (cytosol)
   Genes: (ykgG and ykgE and ykgF) or lldD

747. L-Lactate dehydrogenase (menaquinone) (No1)
   pmet_L_LACD3 + 5.9102e-05 prot_P77252 + 5.9102e-05 prot_P77433 + 5.9102e-05 prot_P77536 => Menaquinol 8 + Pyruvate  (cytosol)
   Genes: ykgG and ykgE and ykgF

748. Nitrite Reductase (Menaquinole-8, periplasm) (No1)
   2 H+ [periplasm] + Nitrite [periplasm] + 3 Menaquinol 8 [cytosol] + 3.9683e-07 prot_P0AAK7 [cytosol] + 3.9683e-07 prot_P0ABK9 [cytosol] + 3.9683e-07 prot_P0ABL1 [cytosol] + 3.9683e-07 prot_P32709 [cytosol] => 2 H2O [periplasm] + Ammonium [periplasm] + 3 Menaquinone 8 [cytosol]
   Genes: nrfC and nrfA and nrfB and nrfD

749. Malate dehydrogenase (menaquinone 8 as acceptor) (No1)
   L-Malate + Menaquinone 8 + 1.0542e-06 prot_P33940 => Menaquinol 8 + Oxaloacetate  (cytosol)
   Genes: mqo

750. Quinol monooxygenase (menaquinol 8) (No1)
   2 O2 + Menaquinol 8 + 1.0684e-08 prot_P0ADU2 => 2 H+ + 2 Superoxide anion + Menaquinone 8  (cytosol)
   Genes: ygiN

751. Hydrogenase (menaquinone8: 2 protons) (periplasm) (arm)
   2 H+ + Menaquinone 8 + Hydrogen => pmet_HYD2pp  (cytosol)
   Genes: (hyaC and hyaB and hyaA) or (hybA and hybC and hybO and hybB)

752. L-aspartate oxidase (No1)
   L-Aspartate + Menaquinone 8 + 5.005e-05 prot_P10902 => H+ + Iminoaspartate + Menaquinol 8  (cytosol)
   Genes: nadB

753. Selenate reductase (No1)
   Menaquinol 8 + Selenate + 6.5206e-07 prot_P0AAJ1 + 6.5206e-07 prot_P76173 + 6.5206e-07 prot_P77374 + 6.5206e-07 prot_P77783 => Selenite + H2O + Menaquinone 8  (cytosol)
   Genes: ynfF and ynfG and ynfH and ynfE

754. NADH dehydrogenase (menaquinone-8 & 3 protons) (periplasm) (No1)
   4 H+ [cytosol] + Menaquinone 8 [cytosol] + NADH [cytosol] + 1.8519e-07 prot_P0AFC3 [cytosol] + 1.8519e-07 prot_P0AFC7 [cytosol] + 1.8519e-07 prot_P0AFD1 [cytosol] + 1.8519e-07 prot_P0AFD4 [cytosol] + 1.8519e-07 prot_P0AFD6 [cytosol] + 1.8519e-07 prot_P0AFE0 [cytosol] + 1.8519e-07 prot_P0AFE4 [cytosol] + 1.8519e-07 prot_P0AFE8 [cytosol] + 1.8519e-07 prot_P0AFF0 [cytosol] + 1.8519e-07 prot_P31979 [cytosol] + 1.8519e-07 prot_P33599 [cytosol] + 1.8519e-07 prot_P33602 [cytosol] + 1.8519e-07 prot_P33607 [cytosol] => 3 H+ [periplasm] + NAD+ [cytosol] + Menaquinol 8 [cytosol]
   Genes: nuoJ and nuoI and nuoB and nuoA and nuoH and nuoM and nuoK and nuoF and nuoL and nuoN and nuoG and nuoC and nuoE

755. Superoxide dismutase (arm)
   2 H+ + 2 Superoxide anion => pmet_SPODM  (cytosol)
   Genes: sodA or sodB

756. Superoxide dismutase (No1)
   pmet_SPODM + 2.7778e-09 prot_P00448 => O2 + Hydrogen peroxide  (cytosol)
   Genes: sodA

757. Superoxide dismutase (No2)
   pmet_SPODM + 2.7778e-09 prot_P0AGD3 => O2 + Hydrogen peroxide  (cytosol)
   Genes: sodB

758. Oxaloacetate decarboxylase (No1)
   H+ + Oxaloacetate + 9.7809e-07 prot_P0A955 => Pyruvate + CO2 CO2  (cytosol)
   Genes: eda

759. Aspartate transaminase (reversible) (arm)
   L-Glutamate + Oxaloacetate => pmet_ASPTA_REV  (cytosol)
   Genes: aspC or tyrB

760. Aspartate transaminase (reversible) (No1)
   4.1459e-07 prot_P00509 + pmet_ASPTA_REV => 2-Oxoglutarate + L-Aspartate  (cytosol)
   Genes: aspC

761. Tyrosine transaminase (arm)
   2-Oxoglutarate + L-Tyrosine => pmet_TYRTA  (cytosol)
   Genes: aspC or tyrB or ilvE

762. Tyrosine transaminase (No1)
   2.3148e-06 prot_P00509 + pmet_TYRTA => 3-(4-Hydroxyphenyl)pyruvate + L-Glutamate  (cytosol)
   Genes: aspC

763. Tyrosine transaminase (reversible) (arm)
   3-(4-Hydroxyphenyl)pyruvate + L-Glutamate => pmet_TYRTA_REV  (cytosol)
   Genes: aspC or tyrB or ilvE

764. Tyrosine transaminase (reversible) (No1)
   4.1459e-07 prot_P00509 + pmet_TYRTA_REV => 2-Oxoglutarate + L-Tyrosine  (cytosol)
   Genes: aspC

765. Glutamate synthase (NADPH) (No1)
   H+ + 2-Oxoglutarate + L-Glutamine + NADPH + 9.0188e-06 prot_P09831 + 9.0188e-06 prot_P09832 => NADP + 2 L-Glutamate  (cytosol)
   Genes: gltD and gltB

766. N-acetylglutamate synthase (No1)
   Acetyl-CoA + L-Glutamate + 0.000356125 prot_P0A6C5 => H+ + N-Acetyl-L-glutamate + CoA  (cytosol)
   Genes: argA

767. Acetylglutamate kinase (No1)
   ATP + N-Acetyl-L-glutamate + 6.1592e-06 prot_P0A6C8 => ADP + N-Acetyl-L-glutamyl 5-phosphate  (cytosol)
   Genes: argB

768. Glutamine synthetase (No1)
   Ammonium + ATP + L-Glutamate + 9.2593e-05 prot_P0A9C5 => H+ + ADP + Phosphate + L-Glutamine  (cytosol)
   Genes: glnA

769. 4-amino-4-deoxychorismate synthase (No1)
   Chorismate + L-Glutamine + 0.00041459 prot_P00903 + 0.00041459 prot_P05041 => L-Glutamate + 4-amino-4-deoxychorismate  (cytosol)
   Genes: pabB and pabA

770. 4-aminobenzoate synthase (arm)
   4-amino-4-deoxychorismate => pmet_ADCL  (cytosol)
   Genes: pabC or ubiC

771. 4-aminobenzoate synthase (No1)
   pmet_ADCL + 7.7505e-07 prot_P28305 => H+ + Pyruvate + 4-Aminobenzoate  (cytosol)
   Genes: pabC

772. P-aminobenzoyl-glutamate hydrolase (reversible) (No1)
   L-Glutamate + 4-Aminobenzoate + 2.3148e-08 prot_P76052 + 2.3148e-08 prot_P77357 => H2O + 4-aminobenzoyl-glutamate  (cytosol)
   Genes: abgB and abgA

773. P-aminobenzoyl-glutamate hydrolase (No1)
   H2O + 4-aminobenzoyl-glutamate + 1.8832e-05 prot_P76052 + 1.8832e-05 prot_P77357 => L-Glutamate + 4-Aminobenzoate  (cytosol)
   Genes: abgB and abgA

774. UDP-4''-ketopentose:UDP-4-amino-4-deoxy-L-arabinose aminotransferase (No1)
   L-Glutamate + UDP-4-keto-pyranose + 4.1459e-07 prot_P77690 => 2-Oxoglutarate + Uridine 5''-diphospho-{beta}-4-deoxy-4-amino-L-arabinose  (cytosol)
   Genes: arnB

775. 2-succinyl-5-enolpyruvyl-6-hydroxy-3-cyclohexene-1-carboxylate synthase (No1)
   H+ + 2-Oxoglutarate + Isochorismate + 0.00099206 prot_P17109 => 2-succinyl-5-enolpyruvyl-6-hydroxy-3-cyclohexene-1-carboxylate + CO2 CO2  (cytosol)
   Genes: menD

776. 2-succinyl-6-hydroxy-2,4-cyclohexadiene 1-carboxylate synthase (No1)
   2-succinyl-5-enolpyruvyl-6-hydroxy-3-cyclohexene-1-carboxylate + 1.6633e-06 prot_P37355 => 2-Succinyl-6-hydroxy-2,4-cyclohexadiene-1-carboxylate + Pyruvate  (cytosol)
   Genes: menH

777. O-succinylbenzoate-CoA synthase (No1)
   2-Succinyl-6-hydroxy-2,4-cyclohexadiene-1-carboxylate + 3.4722e-06 prot_P29208 => O-Succinylbenzoate + H2O  (cytosol)
   Genes: menC

778. O-succinylbenzoate-CoA ligase (No1)
   O-Succinylbenzoate + ATP + CoA + 0.00010602 prot_P37353 => O-Succinylbenzoyl-CoA + Diphosphate + AMP C10H12N5O7P  (cytosol)
   Genes: menE

779. 1,4-dihydroxy-2-napthoyl-CoA synthase (No1)
   H+ + O-Succinylbenzoyl-CoA + 0.0044803 prot_P0ABU0 => H2O + 1,4-dihydroxy-2-napthoyl-CoA  (cytosol)
   Genes: menB

780. 1,4-dihydroxy-2-napthoyl-CoA thioesterase (No1)
   H2O + 1,4-dihydroxy-2-napthoyl-CoA + 2.9869e-06 prot_P77781 => H+ + 1,4-Dihydroxy-2-naphthoate + CoA  (cytosol)
   Genes: menI

781. 1,4-dihydroxy-2-naphthoate octaprenyltransferase (No1)
   H+ + 1,4-Dihydroxy-2-naphthoate + All-trans-Octaprenyl diphosphate + 3.7896e-07 prot_P32166 => Diphosphate + 2-Demethylmenaquinol 8 + CO2 CO2  (cytosol)
   Genes: menA

782. Cysteine transaminase (No1)
   2-Oxoglutarate + L-Cysteine + 2.3148e-06 prot_P00509 => L-Glutamate + Mercaptopyruvate  (cytosol)
   Genes: aspC

783. Glutamate racemase (reversible) (No1)
   L-Glutamate + 2.2844e-05 prot_P22634 => D-Glutamate  (cytosol)
   Genes: murI

784. Glutamate racemase (No1)
   D-Glutamate + 6.4107e-06 prot_P22634 => L-Glutamate  (cytosol)
   Genes: murI

785. Phenylalanine transaminase (reversible) (arm)
   Phenylpyruvate + L-Glutamate => pmet_PHETA1_REV  (cytosol)
   Genes: aspC or tyrB or ilvE

786. Phenylalanine transaminase (reversible) (No1)
   4.1459e-07 prot_P00509 + pmet_PHETA1_REV => 2-Oxoglutarate + L-Phenylalanine  (cytosol)
   Genes: aspC

787. Isocitrate dehydrogenase (NADP) (reversible) (No1)
   2-Oxoglutarate + NADPH + CO2 CO2 + 2.6107e-06 prot_P08200 => NADP + Isocitrate  (cytosol)
   Genes: icd

788. Isocitrate dehydrogenase (NADP) (No1)
   NADP + Isocitrate + 2.6107e-06 prot_P08200 => 2-Oxoglutarate + NADPH + CO2 CO2  (cytosol)
   Genes: icd

789. O-Phospho-4-hydroxy-L-threonine:2-oxoglutarate aminotransferase (reversible) (No1)
   2-Oxoglutarate + O-Phospho-4-hydroxy-L-threonine + 0.00015873 prot_P23721 => 2-Oxo-3-hydroxy-4-phosphobutanoate + L-Glutamate  (cytosol)
   Genes: serC

790. (S)-alpha-hydroxyglutarate dehydrogenase (reversible) (No1)
   H+ + 2-Oxoglutarate + NADH + 8.3417e-06 prot_P0A9T0 => NAD+ + (S)-2-Hydroxyglutarate  (cytosol)
   Genes: serA

791. (S)-alpha-hydroxyglutarate dehydrogenase (No1)
   NAD+ + (S)-2-Hydroxyglutarate + 1.8845e-06 prot_P0A9T0 => H+ + 2-Oxoglutarate + NADH  (cytosol)
   Genes: serA

792. Glutamate dehydrogenase (NADP) (reversible) (arm)
   H+ + 2-Oxoglutarate + Ammonium + NADPH => pmet_GLUDy_REV  (cytosol)
   Genes: gdhA or (gltD and gltB)

793. Glutamate dehydrogenase (NADP) (reversible) (No1)
   9.6956e-09 prot_P00370 + pmet_GLUDy_REV => NADP + L-Glutamate + H2O  (cytosol)
   Genes: gdhA

794. Glutamate dehydrogenase (NADP) (reversible) (No2)
   9.0188e-06 prot_P09831 + 9.0188e-06 prot_P09832 + pmet_GLUDy_REV => NADP + L-Glutamate + H2O  (cytosol)
   Genes: gltD and gltB

795. UDP-4''-ketopentose:UDP-4-amino-4-deoxy-L-arabinose aminotransferase (reversible) (No1)
   2-Oxoglutarate + Uridine 5''-diphospho-{beta}-4-deoxy-4-amino-L-arabinose + 9.992e-07 prot_P77690 => L-Glutamate + UDP-4-keto-pyranose  (cytosol)
   Genes: arnB

796. (R)-alpha-hydroxyglutarate dehydrogenase (reversible) (No1)
   H+ + 2-Oxoglutarate + NADH + 8.3417e-06 prot_P0A9T0 => NAD+ + (R)-2-Hydroxyglutarate  (cytosol)
   Genes: serA

797. (R)-alpha-hydroxyglutarate dehydrogenase (No1)
   NAD+ + (R)-2-Hydroxyglutarate + 1.8845e-06 prot_P0A9T0 => H+ + 2-Oxoglutarate + NADH  (cytosol)
   Genes: serA

798. S-2-hydroxyglutarate oxidase (No1)
   O2 + (S)-2-Hydroxyglutarate + 5.9102e-05 prot_P37339 => 2-Oxoglutarate + Hydrogen peroxide  (cytosol)
   Genes: lhgD

799. Isocitrate lyase (No1)
   Isocitrate + 9.7466e-06 prot_P0A9G6 => Glyoxylate + Succinate  (cytosol)
   Genes: aceA

800. Succinate dehydrogenase (irreversible) (No1)
   Ubiquinone-8 + Succinate + 1.6633e-06 prot_P07014 + 1.6633e-06 prot_P0AC41 + 1.6633e-06 prot_P0AC44 + 1.6633e-06 prot_P69054 => Ubiquinol-8 + Fumarate  (cytosol)
   Genes: sdhA and sdhC and sdhD and sdhB

801. Fumarase (arm)
   Fumarate + H2O => pmet_FUM  (cytosol)
   Genes: fumB or fumA or fumC

802. Fumarase (No1)
   pmet_FUM + 2.4155e-07 prot_P14407 => L-Malate  (cytosol)
   Genes: fumB

803. Malate dehydrogenase (No1)
   NAD+ + L-Malate + 8.6806e-07 prot_P61889 => H+ + Oxaloacetate + NADH  (cytosol)
   Genes: mdh

804. Malate dehydrogenase (reversible) (No1)
   H+ + Oxaloacetate + NADH + 2.9836e-07 prot_P61889 => NAD+ + L-Malate  (cytosol)
   Genes: mdh

805. Malic enzyme (NADP) (No1)
   L-Malate + NADP + 4.7728e-07 prot_P76558 => NADPH + Pyruvate + CO2 CO2  (cytosol)
   Genes: maeB

806. Malate dehydrogenase (ubiquinone 8 as acceptor) (No1)
   L-Malate + Ubiquinone-8 + 1.0542e-06 prot_P33940 => Ubiquinol-8 + Oxaloacetate  (cytosol)
   Genes: mqo

807. Fumarase (reversible) (arm)
   L-Malate => pmet_FUM_REV  (cytosol)
   Genes: fumB or fumA or fumC

808. Fumarase (reversible) (No1)
   4.4803e-07 prot_P14407 + pmet_FUM_REV => Fumarate + H2O  (cytosol)
   Genes: fumB

809. L-aspartate oxidase (No1)
   L-Aspartate + Fumarate + 5.005e-05 prot_P10902 => H+ + Iminoaspartate + Succinate  (cytosol)
   Genes: nadB

810. Adenylosuccinate lyase (reversible) (No1)
   5-Amino-1-(5-Phospho-D-ribosyl)imidazole-4-carboxamide + Fumarate + 9.5785e-05 prot_P0AB89 => (S)-2-[5-Amino-1-(5-phospho-D-ribosyl)imidazole-4-carboxamido]succinate  (cytosol)
   Genes: purB

811. Adenylosuccinate lyase (No1)
   (S)-2-[5-Amino-1-(5-phospho-D-ribosyl)imidazole-4-carboxamido]succinate + 5.0597e-06 prot_P0AB89 => 5-Amino-1-(5-Phospho-D-ribosyl)imidazole-4-carboxamide + Fumarate  (cytosol)
   Genes: purB

812. Phosphoribosylaminoimidazolecarboxamide formyltransferase (No1)
   10-Formyltetrahydrofolate + 5-Amino-1-(5-Phospho-D-ribosyl)imidazole-4-carboxamide + 3.23e-05 prot_P15639 => 5,6,7,8-Tetrahydrofolate + 5-Formamido-1-(5-phospho-D-ribosyl)imidazole-4-carboxamide  (cytosol)
   Genes: purH

813. Phosphoribosylaminoimidazolecarboxamide formyltransferase (reversible) (No1)
   5,6,7,8-Tetrahydrofolate + 5-Formamido-1-(5-phospho-D-ribosyl)imidazole-4-carboxamide + 3.23e-05 prot_P15639 => 10-Formyltetrahydrofolate + 5-Amino-1-(5-Phospho-D-ribosyl)imidazole-4-carboxamide  (cytosol)
   Genes: purH

814. Formyltetrahydrofolate deformylase (No1)
   10-Formyltetrahydrofolate + H2O + 0.00050413 prot_P37051 => H+ + 5,6,7,8-Tetrahydrofolate + Formate  (cytosol)
   Genes: purU

815. GAR transformylase-T (No1)
   ATP + Formate + N1-(5-Phospho-D-ribosyl)glycinamide + 4.3403e-07 prot_P33221 => H+ + ADP + Phosphate + N2-Formyl-N1-(5-phospho-D-ribosyl)glycinamide  (cytosol)
   Genes: purT

816. Phosphoribosylformylglycinamidine synthase (No1)
   ATP + L-Glutamine + H2O + N2-Formyl-N1-(5-phospho-D-ribosyl)glycinamide + 0.0055556 prot_P15254 => 2-(Formamido)-N1-(5-phospho-D-ribosyl)acetamidine + H+ + ADP + Phosphate + L-Glutamate  (cytosol)
   Genes: purL

817. Phosphoribosylaminoimidazole synthase (No1)
   2-(Formamido)-N1-(5-phospho-D-ribosyl)acetamidine + ATP + 6.9388e-05 prot_P08178 => 2 H+ + ADP + 5-amino-1-(5-phospho-D-ribosyl)imidazole + Phosphate  (cytosol)
   Genes: purM

818. Phosphoribosylaminoimidazole carboxylase (No1)
   5-amino-1-(5-phospho-D-ribosyl)imidazole + ATP + Bicarbonate + 4.7081e-05 prot_P09029 => H+ + ADP + Phosphate + 5-phosphoribosyl-5-carboxyaminoimidazole  (cytosol)
   Genes: purK

819. Phosphoribosylaminoimidazole carboxylase (mutase rxn) (reversible) (No1)
   5-phosphoribosyl-5-carboxyaminoimidazole + 1.7806e-05 prot_P0AG18 => 5-amino-1-(5-phospho-D-ribosyl)imidazole-4-carboxylate  (cytosol)
   Genes: purE

820. Phosphoribosylaminoimidazole carboxylase (mutase rxn) (No1)
   5-amino-1-(5-phospho-D-ribosyl)imidazole-4-carboxylate + 1.7806e-05 prot_P0AG18 => 5-phosphoribosyl-5-carboxyaminoimidazole  (cytosol)
   Genes: purE

821. Phosphoribosylaminoimidazolesuccinocarboxamide synthase (No1)
   5-amino-1-(5-phospho-D-ribosyl)imidazole-4-carboxylate + L-Aspartate + ATP + 3.5879e-06 prot_P0A7D7 => H+ + ADP + Phosphate + (S)-2-[5-Amino-1-(5-phospho-D-ribosyl)imidazole-4-carboxamido]succinate  (cytosol)
   Genes: purC

822. 4-amino-2-methyl-5-phosphomethylpyrimidine synthetase (No1)
   NAD+ + 5-amino-1-(5-phospho-D-ribosyl)imidazole + H2O + 6.3131e-06 prot_P30136 => 3 H+ + 4-Amino-2-methyl-5-phosphomethylpyrimidine + NADH + 2 Formate  (cytosol)
   Genes: thiC

823. Phosphomethylpyrimidine kinase (No1)
   4-Amino-2-methyl-5-phosphomethylpyrimidine + ATP + 0.00064599 prot_P76422 => ADP + 2-Methyl-4-amino-5-hydroxymethylpyrimidine diphosphate  (cytosol)
   Genes: thiD

824. Thiamine-phosphate diphosphorylase (No1)
   H+ + 2-Methyl-4-amino-5-hydroxymethylpyrimidine diphosphate + 4-Methyl-5-(2-phosphoethyl)-thiazole + 0.0014006 prot_P30137 => Diphosphate + Thiamin monophosphate  (cytosol)
   Genes: thiE